One subsystem of CS_bin_19_pep (JianfengLiu1/Biohydrogen_GEMs_iMeta), a genome-scale metabolic model of an organism or community that the file does not name: 31 reactions.
The model file names no subsystems; reactions are grouped by the subsystem or pathway that their identifiers have in BiGG, VMH, KEGG or MetaCyc, so a group may be only a fragment of its pathway.

1. CO2 transport via diffusion (extracellular to periplasm)
   CO2 [extracellular space] ⇌ CO2 [periplasm]
   Genes: none (spontaneous)

2. Ammonia transport via diffusion (extracellular to periplasm)
   Ammonium [extracellular space] ⇌ Ammonium [periplasm]
   Genes: none (spontaneous)

3. Oxygen transport via diffusion (extracellular to periplasm)
   O2 [extracellular space] ⇌ O2 [periplasm]
   Genes: none (spontaneous)

Boundary reactions, extracellular space, both ways: 2',3'-Cyclic AMP; 2',3'-Cyclic UMP; L-alanine-D-glutamate-meso-2,6-diaminoheptanedioate; Acetoacetate; D-Alanyl-D-alanine; N-Acetyl-D-glucosamine(anhydrous)N-Acetylmuramic acid; L-Asparagine; Butyrate (n-C4:0); Cellobiose; Copper; D-Alanine; Fe2+; D-Galactose; D-Glucosamine 6-phosphate; D-Glucose; L-Glutamine; Hydrogen sulfide; Hexanoate (n-C6:0); Potassium; Lactose; Magnesium; L-Prolinylglycine; Putrescine; Thiamin; UDP-D-glucuronate; Urea; L-Xylulose; D-Xylose.

Subsystem: Transport, Outer Membrane Porin